One subsystem of ecModel_batch (SysBioChalmers/EnzymeConstrained_humanModels), a genome-scale metabolic model of Homo sapiens: 105 reactions and 56 genes.
The model file names no subsystems; reactions are grouped by the subsystem or pathway that their identifiers have in BiGG, VMH, KEGG or MetaCyc, so a group may be only a fragment of its pathway.

reaction | equation | compartment | EC | gene rule | PMID
HMR_4191 | arginine → agmatine + CO2 | mitochondria | 4.1.1.19 | AZIN2 | -
(No1) | agmatine [mitochondria] + H2O [mitochondria] + 9.25926e-05 prot_Q9BSE5 [extracellular] → putrescine [mitochondria] + urea [mitochondria] | several | - | AGMAT | -
(arm) | arginine + H2O → pmet_HMR_3816 | cytosol | - | ARG2 or ARG1 | -
(No1) | CO2 [mitochondria] + H2O [mitochondria] + 6.61376e-11 prot_Q9Y2D0 [extracellular] → H+ [mitochondria] + HCO3- [mitochondria] | several | - | CA5B | -
(arm) | H+ + 2 N-(omega)-hydroxyarginine + NADPH + 2 O2 → pmet_HMR_3993 | cytosol | - | NOS2 or NOS1 or NOS3 | -
(No1) | H+ [cytosol] + SAM [cytosol] + 1.02653e-06 prot_P17707 [extracellular] → CO2 [cytosol] + S-adenosylmethioninamine [cytosol] | several | - | AMD1 | -
(No1) | putrescine [cytosol] + S-adenosylmethioninamine [cytosol] + 0.000146199 prot_P19623 [extracellular] → 5-methylthioadenosine [cytosol] + H+ [cytosol] + spermidine [cytosol] | several | - | SRM | -
(No1) | 5-methylthioadenosine [cytosol] + Pi [cytosol] + 4.7081e-05 prot_Q13126 [extracellular] → adenine [cytosol] + methylthioribose-1p [cytosol] | several | - | MTAP | -
(arm) | S-adenosylmethioninamine + spermidine → pmet_HMR_4077 | cytosol | - | SMS or SRM | -
(arm) | H2O + O2 + spermidine → pmet_HMR_6941 | cytosol | - | AOC1 or AOC3 or AOC2 | -
(arm) | H2O + O2 + spermidine → pmet_HMR_6944 | cytosol | - | AOC1 or AOC3 or AOC2 | -
(reversible) (arm) | acetyl-CoA + spermidine → pmet_HMR_6938_REV | cytosol | - | SAT1 or SAT2 | -
(reversible) (No1) | NAD+ [cytosol] + spermidine [cytosol] + 0.0185185 prot_P49366 [extracellular] → dehydrospermidine [cytosol] + H+ [cytosol] + NADH [cytosol] | several | - | DHPS | -
(No1) | dehydrospermidine [cytosol] + H+ [cytosol] + NADH [cytosol] + 0.00584795 prot_P49366 [extracellular] → NAD+ [cytosol] + spermidine [cytosol] | several | - | DHPS | -
(reversible) (No1) | dehydrospermidine [cytosol] + 0.00584795 prot_P49366 [extracellular] → 1,3-diaminopropane [cytosol] + 1-pyrroline [cytosol] | several | - | DHPS | -
(No1) | 1,3-diaminopropane [cytosol] + 1-pyrroline [cytosol] + 0.00584795 prot_P49366 [extracellular] → dehydrospermidine [cytosol] | several | - | DHPS | -
(arm) | arginine + H+ + NADPH + O2 → pmet_HMR_4190 | cytosol | - | NOS2 or NOS1 or NOS3 | -
(No1) | ornithine + 3.57041e-06 prot_P11926 → CO2 + putrescine | extracellular | - | ODC1 | -
(arm) | H2O + O2 + putrescine → pmet_HMR_4423 | extracellular | - | AOC1 or AOC3 or AOC2 | -
(arm) | 4-aminobutanal + H2O + NADP+ → pmet_HMR_4605 | mitochondria | - | ALDH3A2 or ALDH2 or ALDH1B1 or ALDH9A1 or ALDH7A1 | -
(No1) | 4-aminobutyrate [cytosol] + ATP [cytosol] + histidine [cytosol] + 5.9577e-05 prot_A5YM72 [extracellular] → AMP [cytosol] + homocarnosine [cytosol] + PPi [cytosol] | several | - | CARNS1 | -
(arm) | H2O + homocarnosine → pmet_HMR_4607 | cytosol | - | CNDP2 or CNDP1 | -
(arm) | AKG + O2 + proline → pmet_HMR_4776 | cytosol | - | P4HA2 or P4HA1 or P4HA3 | -
(arm) | NAD+ + trans-4-hydroxy-L-proline → pmet_HMR_4778 | cytosol | - | PYCR3 or PYCR2 or PYCR1 or LEFTY1 | -
(arm) | NAD+ + trans-4-hydroxy-L-proline → pmet_HMR_4779 | mitochondria | - | PYCR3 or PYCR2 or PYCR1 or LEFTY1 | -
(arm) | NADP+ + trans-4-hydroxy-L-proline → pmet_HMR_4780 | cytosol | - | PYCR3 or PYCR2 or PYCR1 or LEFTY1 | -
(arm) | NADP+ + trans-4-hydroxy-L-proline → pmet_HMR_4781 | mitochondria | - | PYCR3 or PYCR2 or PYCR1 or LEFTY1 | -
(arm) | H2O + O2 + spermine → pmet_HMR_6931 | cytosol | - | AOC1 or AOC3 or AOC2 | -
(arm) | H2O + O2 + spermine → pmet_HMR_6932 | extracellular | - | AOC1 or AOC3 or AOC2 | -
(arm) | H2O + O2 + spermine → pmet_HMR_6933 | peroxisome | - | AOC1 or AOC3 or AOC2 | -
(arm) | H2O + O2 + spermine monoaldehyde → pmet_HMR_6934 | cytosol | - | AOC1 or AOC3 or AOC2 | -
(arm) | H2O + O2 + spermine monoaldehyde → pmet_HMR_6935 | extracellular | - | AOC1 or AOC3 or AOC2 | -
(arm) | H2O + O2 + spermine monoaldehyde → pmet_HMR_6936 | peroxisome | - | AOC1 or AOC3 or AOC2 | -
(arm) | CoA + N1-acetylspermidine → pmet_HMR_6938 | cytosol | - | SAT1 or SAT2 | -
(arm) | CoA + N1-acetylspermidine → pmet_HMR_6939 | peroxisome | - | SAT1 or SAT2 | -
(arm) | H2O + O2 + spermidine → pmet_HMR_6942 | extracellular | - | AOC1 or AOC3 or AOC2 | -
(arm) | H2O + O2 + spermidine → pmet_HMR_6943 | peroxisome | - | AOC1 or AOC3 or AOC2 | -
(arm) | H2O + O2 + spermidine → pmet_HMR_6945 | extracellular | - | AOC1 or AOC3 or AOC2 | -
(arm) | H2O + O2 + spermidine → pmet_HMR_6946 | peroxisome | - | AOC1 or AOC3 or AOC2 | -
(arm) | H2O + O2 + spermidine monoaldehyde 1 → pmet_HMR_6947 | cytosol | - | AOC1 or AOC3 or AOC2 | -
(arm) | H2O + O2 + spermidine monoaldehyde 1 → pmet_HMR_6948 | extracellular | - | AOC1 or AOC3 or AOC2 | -
(arm) | H2O + O2 + spermidine monoaldehyde 1 → pmet_HMR_6949 | peroxisome | - | AOC1 or AOC3 or AOC2 | -
(arm) | H2O + O2 + spermidine monoaldehyde 2 → pmet_HMR_6950 | cytosol | - | AOC1 or AOC3 or AOC2 | -
(arm) | H2O + O2 + spermidine monoaldehyde 2 → pmet_HMR_6951 | extracellular | - | AOC1 or AOC3 or AOC2 | -
(arm) | H2O + O2 + spermidine monoaldehyde 2 → pmet_HMR_6952 | peroxisome | - | AOC1 or AOC3 or AOC2 | -
(arm) | H2O + N1-acetylspermidine + O2 → pmet_HMR_6961 | cytosol | - | SMOX or PAOX | -
(arm) | arginine + H2O → pmet_HMR_8426 | mitochondria | - | ARG2 or ARG1 | -
(arm) | ADP + creatine-phosphate + 2 H+ → pmet_HMR_8427 | mitochondria | - | CKM or CKMT2 or CKB or CKMT1A or CKMT1B | -
(No1) | FAD [mitochondria] + sarcosine [mitochondria] + THF [mitochondria] + 0.0042735 prot_Q9UL12 [extracellular] → 5,10-methylene-THF [mitochondria] + FADH2 [mitochondria] + glycine [mitochondria] | several | - | SARDH | -
(arm) | H2O + N-acetylputrescine + O2 → pmet_HMR_8604 | cytosol | - | AOC1 or MAOB or AOC3 or AOC2 or MAOA | -
(arm) | H2O + N4-acetylaminobutanal + NAD+ → pmet_HMR_8605 | cytosol | - | ALDH3A2 or ALDH2 or ALDH1B1 or ALDH9A1 or ALDH7A1 | -
(No1) | FAD [cytosol] + proline [cytosol] + 8.29187e-06 prot_Q9UF12 [extracellular] → 1-pyrroline-5-carboxylate [cytosol] + FADH2 [cytosol] | several | - | PRODH2 | -
(No1) | 1-pyrroline-5-carboxylate [cytosol] + H2O [cytosol] + 0.000185185 prot_P30038 [extracellular] → L-glutamate 5-semialdehyde [cytosol] | several | - | ALDH4A1 | -
(reversible) (No1) | L-glutamate 5-semialdehyde [cytosol] + 3.96825e-05 prot_P30038 [extracellular] → 1-pyrroline-5-carboxylate [cytosol] + H2O [cytosol] | several | - | ALDH4A1 | -
(arm) | 1-pyrroline-5-carboxylate + H+ + NADPH → pmet_HMR_3833 | cytosol | - | PYCR3 or PYCR2 or PYCR1 or LEFTY1 | -
(arm) | 1-pyrroline-5-carboxylate + H+ + NADH → pmet_HMR_3835 | cytosol | - | PYCR3 or PYCR2 or PYCR1 or LEFTY1 | -
(arm) | FAD + proline → pmet_HMR_8611 | mitochondria | - | PRODH or PRODH2 | -
L-Arginine, NADPH:Oxygen Oxidoreductase (Nitric-Oxide-Forming) (arm) | arginine + 2 NADPH + 2 O2 → pmet_r0145 | cytosol | - | NOS2 or NOS1 or NOS3 | -
(reversible) (arm) | proline + ubiquinone → pmet_HMR_3838_REV | mitochondria | - | PRODH or PRODH2 | -
(reversible) (arm) | H2O + N-(omega)-hydroxyarginine + NADP+ → pmet_HMR_4190_REV | cytosol | - | NOS2 or NOS1 or NOS3 | -
(reversible) (arm) | ATP + creatine → pmet_HMR_8427_REV | mitochondria | - | CKM or CKMT2 or CKB or CKMT1A or CKMT1B | -
HMR_6956 | CoA + N1,N12-diacetylspermine → acetyl-CoA + N1-acetylspermine | cytosol | - | AOC1 or AOC3 or AOC2 | -
(reversible) | acetyl-CoA + N1-acetylspermine → CoA + N1,N12-diacetylspermine | cytosol | - | SAT1 or SAT2 | -
(arm) | H2O + N1,N12-diacetylspermine + O2 → pmet_HMR_6963 | cytosol | - | SMOX or PAOX | -
(arm) | acetyl-CoA + putrescine → pmet_HMR_8603 | cytosol | - | SAT1 or SAT2 | -
(reversible) (arm) | acetyl-CoA + spermine → pmet_HMR_6929_REV | cytosol | - | SAT1 or SAT2 | -
(arm) | CoA + N1-acetylspermine → pmet_HMR_6929 | cytosol | - | SAT1 or SAT2 | -
(arm) | H2O + N1-acetylspermine + O2 → pmet_HMR_6958 | cytosol | - | SMOX or PAOX | -
HMR_6957 | CoA + N1,N12-diacetylspermine → acetyl-CoA + N1-acetylspermine | peroxisome | - | - | -
(reversible) | acetyl-CoA + N1-acetylspermine → CoA + N1,N12-diacetylspermine | peroxisome | - | - | -
(arm) | H2O + N1,N12-diacetylspermine + O2 → pmet_HMR_6964 | peroxisome | - | SMOX or PAOX | -
(reversible) (arm) | acetyl-CoA + spermine → pmet_HMR_6930_REV | peroxisome | - | SAT1 or SAT2 | -
(reversible) (arm) | acetyl-CoA + spermidine → pmet_HMR_6939_REV | peroxisome | - | SAT1 or SAT2 | -
(arm) | CoA + N1-acetylspermine → pmet_HMR_6930 | peroxisome | - | SAT1 or SAT2 | -
(arm) | H2O + N1-acetylspermine + O2 → pmet_HMR_6959 | peroxisome | - | SMOX or PAOX | -
(No1) | glutamate [mitochondria] + H+ [mitochondria] + NADH [mitochondria] + 2.31481e-05 prot_P30038 [extracellular] → H2O [mitochondria] + L-glutamate 5-semialdehyde [mitochondria] + NAD+ [mitochondria] | several | - | ALDH4A1 | -
(reversible) (No1) | H2O [mitochondria] + L-glutamate 5-semialdehyde [mitochondria] + NAD+ [mitochondria] + 2.31481e-05 prot_P30038 [extracellular] → glutamate [mitochondria] + H+ [mitochondria] + NADH [mitochondria] | several | - | ALDH4A1 | -
(No1) | ATP [mitochondria] + glutamate [mitochondria] + 3.12707e-06 prot_P54886 [extracellular] → ADP [mitochondria] + glutamyl-5-phosphate [mitochondria] | several | - | ALDH18A1 | -
(No1) | glutamyl-5-phosphate [mitochondria] + H+ [mitochondria] + NADPH [mitochondria] + 3.12707e-06 prot_P54886 [extracellular] → L-glutamate 5-semialdehyde [mitochondria] + NADP+ [mitochondria] + Pi [mitochondria] | several | - | ALDH18A1 | -
(reversible) (No1) | glutamate [mitochondria] + L-glutamate 5-semialdehyde [mitochondria] + 2.85339e-06 prot_P04181 [extracellular] → AKG [mitochondria] + ornithine [mitochondria] | several | - | OAT | -
(No1) | AKG [mitochondria] + ornithine [mitochondria] + 2.85339e-06 prot_P04181 [extracellular] → glutamate [mitochondria] + L-glutamate 5-semialdehyde [mitochondria] | several | - | OAT | -
(No1) | acetyl-CoA [mitochondria] + glutamate [mitochondria] + 7.21173e-05 prot_Q8N159 [extracellular] → CoA [mitochondria] + N-acetyl-L-glutamate [mitochondria] | several | - | NAGS | -
(reversible) (No1) | L-glutamate 5-semialdehyde [mitochondria] + 3.96825e-05 prot_P30038 [extracellular] → 1-pyrroline-5-carboxylate [mitochondria] + H2O [mitochondria] | several | - | ALDH4A1 | -
(No1) | 1-pyrroline-5-carboxylate [mitochondria] + H2O [mitochondria] + 0.000185185 prot_P30038 [extracellular] → L-glutamate 5-semialdehyde [mitochondria] | several | - | ALDH4A1 | -
(arm) | 1-pyrroline-5-carboxylate + H+ + NADH → pmet_HMR_3837 | mitochondria | - | PYCR3 or PYCR2 or PYCR1 or LEFTY1 | -
(arm) | 1-pyrroline-5-carboxylate + ubiquinol → pmet_HMR_3838 | mitochondria | - | PRODH or PRODH2 | -
(arm) | 1-pyrroline-5-carboxylate + H+ + NADPH → pmet_HMR_8609 | mitochondria | - | PYCR3 or PYCR2 or PYCR1 or LEFTY1 | -
(arm) | AKG + O2 + proline → pmet_HMR_4777 | mitochondria | - | P4HA2 or P4HA1 or P4HA3 | -
(arm) | AKG + L-erythro-4-hydroxyglutamate → pmet_HMR_4786 | mitochondria | - | GOT1 or GOT2 | -
(reversible) (No1) | carbamoyl-phosphate [mitochondria] + ornithine [mitochondria] + 1.48544e-06 prot_P00480 [extracellular] → citrulline [mitochondria] + Pi [mitochondria] | several | - | OTC | -
(No1) | citrulline [mitochondria] + Pi [mitochondria] + 6.27463e-07 prot_P00480 [extracellular] → carbamoyl-phosphate [mitochondria] + ornithine [mitochondria] | several | - | OTC | -
(No1) | ornithine [cytosol] + 3.57041e-06 prot_P11926 [extracellular] → CO2 [cytosol] + putrescine [cytosol] | several | - | ODC1 | -
(arm) | H2O + O2 + putrescine → pmet_HMR_8606 | cytosol | - | AOC1 or AOC2 | -
(No1) | creatine [cytosol] + SAH [cytosol] + 7.30994e-05 prot_Q14353 [extracellular] → guanidinoacetate [cytosol] + SAM [cytosol] | several | - | GAMT | -
(reversible) (No1) | guanidinoacetate [cytosol] + SAM [cytosol] + 0.00342936 prot_Q14353 [extracellular] → creatine [cytosol] + SAH [cytosol] | several | - | GAMT | -
(No1) | 2 H2O [mitochondria] + L-1-pyrroline-3-hydroxy-5-carboxylate [mitochondria] + NAD+ [mitochondria] + 2.31481e-05 prot_P30038 [extracellular] → H+ [mitochondria] + L-erythro-4-hydroxyglutamate [mitochondria] + NADH [mitochondria] | several | - | ALDH4A1 | -
(No1) | H+ [mitochondria] + L-erythro-4-hydroxyglutamate [mitochondria] + NADH [mitochondria] + 2.31481e-05 prot_P30038 [extracellular] → H2O [mitochondria] + L-4-hydroxyglutamate semialdehyde [mitochondria] + NAD+ [mitochondria] | several | - | ALDH4A1 | -
(reversible) (No1) | L-4-hydroxyglutamate semialdehyde [mitochondria] + 2.31481e-05 prot_P30038 [extracellular] → H2O [mitochondria] + L-1-pyrroline-3-hydroxy-5-carboxylate [mitochondria] | several | - | ALDH4A1 | -
(No1) | 2 H2O [mitochondria] + L-1-pyrroline-3-hydroxy-5-carboxylate [mitochondria] + NADP+ [mitochondria] + 9.25926e-05 prot_P30038 [extracellular] → H+ [mitochondria] + L-erythro-4-hydroxyglutamate [mitochondria] + NADPH [mitochondria] | several | - | ALDH4A1 | -
(No1) | L-erythro-4-hydroxyglutamate [mitochondria] + OAA [mitochondria] + 6.31313e-07 prot_P00505 [extracellular] → 4-hydroxy-2-oxoglutarate [mitochondria] + aspartate [mitochondria] | several | - | GOT2 | -
(No1) | 4-hydroxy-2-oxoglutarate [mitochondria] + 4.55373e-05 prot_Q86XE5 [extracellular] → glyoxalate [mitochondria] + pyruvate [mitochondria] | several | - | HOGA1 | -
(No1) | H2O [mitochondria] + L-1-pyrroline-3-hydroxy-5-carboxylate [mitochondria] + 2.31481e-05 prot_P30038 [extracellular] → L-4-hydroxyglutamate semialdehyde [mitochondria] | several | - | ALDH4A1 | -
(reversible) (No1) | H2O [mitochondria] + L-4-hydroxyglutamate semialdehyde [mitochondria] + NAD+ [mitochondria] + 2.31481e-05 prot_P30038 [extracellular] → H+ [mitochondria] + L-erythro-4-hydroxyglutamate [mitochondria] + NADH [mitochondria] | several | - | ALDH4A1 | -
(No1) | H2O [cytosol] + N-acetylornithine [cytosol] + 1.56937e-06 prot_Q03154 [extracellular] → acetate [cytosol] + ornithine [cytosol] | several | - | ACY1 | -
(reversible) (No1) | acetate [cytosol] + ornithine [cytosol] + 1.56937e-06 prot_Q03154 [extracellular] → H2O [cytosol] + N-acetylornithine [cytosol] | several | - | ACY1 | -

Genes: AZIN2, AOC1, AOC3, AOC2, SAT1, SAT2, ALDH4A1, OAT, OTC, ARG2, ARG1, PYCR3, PYCR2, PYCR1, LEFTY1, PRODH, PRODH2, ALDH18A1, CA5B, NOS2, NOS1, NOS3, AMD1, SRM, SMS, ODC1, AGMAT, GAMT, ALDH3A2, ALDH2, ALDH1B1, ALDH9A1, ALDH7A1, CARNS1, CNDP2, CNDP1, P4HA2, P4HA1, P4HA3, GOT1, GOT2, HOGA1, MTAP, SMOX, PAOX, DHPS, NAGS, ACY1, CKM, CKMT2, CKB, CKMT1A, CKMT1B, SARDH, MAOB, MAOA

Subsystem: Arginine and proline metabolism